One subsystem of R_gnavus (DriesClose/Validation-PaRMMoSaHN), a genome-scale metabolic model of an organism or community that the file does not name: 16 reactions and 8 genes.

- 2-Oxoglutarate + L-Leucine <=> L-Glutamate + 4MOP in the cytosol. L-Leucine:2-oxoglutarate aminotransferase (EC 2.6.1.42), encoded by BPNJPA_04765.
- 2-Oxoglutarate + L-Valine <=> L-Glutamate + 3-Methyl-2-oxobutanoate in the cytosol. L-Valine:2-oxoglutarate aminotransferase (EC 2.6.1.42), encoded by BPNJPA_04765.
- 2-Oxoglutarate + L-Isoleucine <=> L-Glutamate + 3MOP in the cytosol. L-Isoleucine:2-oxoglutarate aminotransferase (EC 2.6.1.42), encoded by BPNJPA_04765.
- 2,3-Dihydroxy-isovalerate => H2O + 3-Methyl-2-oxobutanoate in the cytosol. 2,3-Dihydroxy-3-methylbutanoate hydro-lyase (EC 4.2.1.9), encoded by BPNJPA_06200 or BPNJPA_09130.
- D-Citramalate <=> H2O + Citraconate in the cytosol. (R)-2-Methylmalate hydro-lyase (EC 4.2.1.35), encoded by BPNJPA_05040 and BPNJPA_05045.
- (2R)-2,3-dihydroxy-3-methylbutanoate => H2O + 3-Methyl-2-oxobutanoate in the cytosol. (R)-2,3-Dihydroxy-3-methylbutanoate hydro-lyase (EC 4.2.1.9), encoded by BPNJPA_06200 or BPNJPA_09130.
- H+ + 2 Pyruvate => CO2 + ALCTT in the cytosol. pyruvate:pyruvate acetaldehydetransferase (decarboxylating) (EC 2.2.1.6, 4.1.3.18), encoded by BPNJPA_04755 or BPNJPA_09125.
- ALCTT + TPP <=> Pyruvate + 2-Hydroxyethyl-ThPP in the cytosol. 2-Acetolactate pyruvate-lyase (carboxylating) (EC 2.2.1.6, 4.1.3.18), encoded by BPNJPA_04755 or BPNJPA_09125.
- H+ + Pyruvate + TPP => CO2 + 2-Hydroxyethyl-ThPP in the cytosol. pyruvate:thiamin diphosphate acetaldehydetransferase (decarboxylating) (EC 2.2.1.6, 4.1.3.18), encoded by BPNJPA_04755 or BPNJPA_09125.
- 2-Hydroxyethyl-ThPP + 2-Oxobutyrate <=> TPP + 2-Aceto-2-hydroxybutanoate in the cytosol. (S)-2-Aceto-2-hydroxybutanoate pyruvate-lyase (carboxylating) (EC 2.2.1.6, 4.1.3.18), encoded by BPNJPA_04755 or BPNJPA_09125.
- TPP + (2S)-2-hydroxy-2-methyl-3-oxobutanoate <=> Pyruvate + 2-Hydroxyethyl-ThPP in the cytosol. (S)-2-Acetolactate pyruvate-lyase (carboxylating) (EC 2.2.1.6, 4.1.3.18), encoded by BPNJPA_04755 or BPNJPA_09125.
- H+ + Pyruvate + 2-Oxobutyrate => CO2 + 2-Aceto-2-hydroxybutanoate in the cytosol. pyruvate:2-oxobutanoate acetaldehydetransferase (decarboxylating) (EC 2.2.1.6, 4.1.3.18), encoded by BPNJPA_04755 or BPNJPA_09125.
- H+ + NADPH + 2-Aceto-2-hydroxybutanoate <=> NADP + 2,3-Dihydroxy-3-methylvalerate in the cytosol. ketol-acid reductoisomerase (2-Acetolactate) (EC 1.1.1.86, 1.1.1.89), encoded by BPNJPA_06410.
- 2,3-Dihydroxy-3-methylvalerate => H2O + 3MOP in the cytosol. (R)-2,3-Dihydroxy-3-methylpentanoate hydro-lyase (EC 4.2.1.9), encoded by BPNJPA_06200 or BPNJPA_09130.
- 2,3-Dihydroxy-3-methylvalerate => H2O + (R)-2-Oxo-3-methylpentanoate in the cytosol. dihydroxy-acid dehydratase (2,3-dihydroxy-3-methylpentanoate) (EC 4.2.1.9), encoded by BPNJPA_06200 or BPNJPA_09130.
- H+ + 2 Pyruvate => CO2 + (2S)-2-hydroxy-2-methyl-3-oxobutanoate in the cytosol. pyruvate:pyruvate acetaldehydetransferase (decarboxylating) (EC 2.2.1.6, 4.1.3.18), encoded by BPNJPA_04755 or BPNJPA_09125.

Subsystem: L-isoleucine biosynthesis II